One subsystem of EMBL GEMs Gottschalkia acidurici 9a, a genome-scale metabolic model of Gottschalkia acidurici 9a: 10 reactions and 5 genes.
The model file names no subsystems; reactions are grouped by the subsystem or pathway that their identifiers have in BiGG, VMH, KEGG or MetaCyc, so a group may be only a fragment of its pathway.

1. Dihydroxy acid dehydratase  2 3 dihydroxy 3 methylpentanoate
   (R)-2,3-Dihydroxy-3-methylpentanoate => H2O + R 2 Oxo 3 methylpentanoate  (cytosol)
   Genes: WP_014967383.1

2. Isoleucine dehydrogenase, EC 1.4.1.20, 1.4.1.9
   H2O + L-Isoleucine + NAD+ <=> H+ + NADH + Ammonium + R 2 Oxo 3 methylpentanoate  (cytosol)

3. Imidazole glycerol 3 phosphate synthase, EC 2.4.2.-, 4.1.3.-, 4.3.2.
   L-Glutamine + 5-[(5-phospho-1-deoxyribulos-1-ylamino)methylideneamino]-1-(5-phosphoribosyl)imidazole-4-carboxamide => 5-Amino-1-(5-Phospho-D-ribosyl)imidazole-4-carboxamide + D-erythro-1-(Imidazol-4-yl)glycerol 3-phosphate + L-Glutamate + 2 H+  (cytosol)
   Genes: WP_014967896.1

4. Imidazoleglycerol phosphate dehydratase, EC 4.2.1.19
   D-erythro-1-(Imidazol-4-yl)glycerol 3-phosphate + H+ => H2O + 3-(Imidazol-4-yl)-2-oxopropyl phosphate  (cytosol)
   Genes: WP_014967899.1

5. Sulfinoalanine decarboxylase, EC 4.1.1.15, 4.1.1.29
   L-Cysteate => CO2 + Taurine  (cytosol)

6. Tryptophanase  L cysteine, EC 4.4.1.1, 4.4.1.28, 4.4.1.8
   L-Cysteine + H2O => H+ + Hydrogen sulfide + Ammonium + Pyruvate  (cytosol)
   Genes: WP_014968229.1

7. L methionine R oxide reductase  trdrd
   Reduced thioredoxin + L methionine R oxide => H2O + L-Methionine + Oxidized thioredoxin  (cytosol)
   Genes: WP_041701830.1

8. L methionine R oxide  H2O2
   Hydrogen peroxide + L-Methionine => H2O + L methionine R oxide  (cytosol)
   Genes: WP_041701830.1

9. L methionine S oxide reductase  H2O2
   Hydrogen peroxide + L-Methionine => H2O + L Methionine S oxide  (cytosol)
   Genes: WP_041701830.1

10. L methionine S oxide reductase  trdrd, EC 1.8.4.13, 1.8.4.14
   Reduced thioredoxin + L Methionine S oxide => H2O + L-Methionine + Oxidized thioredoxin  (cytosol)
   Genes: WP_041701830.1

Subsystem: Amino acids and related molecules